Pentose phosphate pathway in Bradyrhizobium sp. (strain ORS278)
Subsystem of Path2Models BMID000000141007, a genome-scale metabolic model of Bradyrhizobium sp. (strain ORS278). It holds 29 reactions and 34 genes.
The model assigns no subsystems; reactions are grouped by the KEGG pathway of their KEGG reaction, so a group may be only a fragment of its pathway. Arrows are two-way because the pipeline did not curate directions.

1. D-fructose-1,6-bisphosphate D-glyceraldehyde-3-phosphate-lyase (glycerone-phosphate-forming) (MNXR2184_i), EC 4.1.2.13
   D-fructofuranose 1,6-bisphosphate(4-) <=> D-glyceraldehyde 3-phosphate + glycerone phosphate  (intracellular)
   Genes: BRADO1120 or BRADO1658
   KEGG R01068, R01070

2. 2-dehydro-3-deoxy-D-gluconate-6-phosphate D-glyceraldehyde-3-phosphate-lyase (MNXR1488_i), EC 4.1.2.-, 4.1.2.14
   pyruvate + D-glyceraldehyde 3-phosphate <=> 2-dehydro-3-deoxy-6-phosphonato-D-gluconate(3-)  (intracellular)
   Genes: BRADO1806
   KEGG R05605

3. ATP:2-dehydro-3-deoxy-D-gluconate 6-phosphotransferase (MNXR1485_i), EC 2.7.1.45
   H(+) + 2-dehydro-3-deoxy-6-phosphonato-D-gluconate(3-) + ADP <=> ATP + 2-dehydro-3-deoxy-D-gluconate  (intracellular)
   Genes: BRADO1805
   KEGG R01541

4. Sedoheptulose-7-phosphate:D-glyceraldehyde-3-phosphate glycolaldehyde transferase (MNXR56324_i), EC 2.2.1.1
   sedoheptulose 7-phosphate(2-) + D-glyceraldehyde 3-phosphate <=> D-xylulose 5-phosphate(2-) + D-ribose 5-phosphate  (intracellular)
   Genes: BRADO1126 or BRADO1657 or BRADO4763 or BRADO4764 or BRADO5169 or BRADO5170
   KEGG R01641

5. ATP:D-ribose-5-phosphate diphosphotransferase (MNXR55861_i), EC 2.7.6.1
   H(+) + AMP + 5-phosphoribosyl diphosphate <=> ATP + D-ribose 5-phosphate  (intracellular)
   Genes: BRADO6000
   KEGG R01049

6. D-Ribose 1,5-phosphomutase (MNXR55844_i), EC 5.4.2.2, 5.4.2.7
   alpha-D-ribose 1-phosphate(2-) <=> D-ribose 5-phosphate  (intracellular)
   Genes: BRADO2070 or BRADO0757 or BRADO1937
   KEGG R01057

7. ATP:D-ribose 5-phosphotransferase (MNXR57089_i), EC 2.7.1.15
   H(+) + ADP + D-ribose 5-phosphate <=> ATP + beta-D-ribose  (intracellular)
   Genes: BRADO2492
   KEGG R01051

8. D-ribose-5-phosphate aldose-ketose-isomerase (MNXR55894_i), EC 5.3.1.20, 5.3.1.6
   D-ribulose 5-phosphate(2-) <=> D-ribose 5-phosphate  (intracellular)
   Genes: BRADO4714
   KEGG R01056

9. D-Ribulose-5-phosphate 3-epimerase (MNXR4653_i), EC 5.1.3.1
   D-xylulose 5-phosphate(2-) <=> D-ribulose 5-phosphate(2-)  (intracellular)
   Genes: BRADO2842
   KEGG R01529

10. 6-phospho-D-gluconate:NADP+ 2-oxidoreductase (decarboxylating) (MNXR2793_i), EC 1.1.1.-, 1.1.1.44
   CO(2) + D-ribulose 5-phosphate(2-) + NADPH <=> 6-phosphonatooxy-D-gluconate + NADP(+)  (intracellular)
   Genes: BRADO5810
   KEGG R01528

11. 6-Phospho-D-glucono-1,5-lactone lactonohydrolase (MNXR4190_i), EC 3.1.1.31
   H2O + 6-O-phosphono-D-glucono-1,5-lactone <=> H(+) + 6-phosphonatooxy-D-gluconate  (intracellular)
   Genes: BRADO5790 or BRADO5812
   KEGG R02035

12. ATP:D-Gluconate 6-phosphotransferase (MNXR2794_i), EC 2.7.1.12
   H(+) + 6-phosphonatooxy-D-gluconate + ADP <=> ATP + D-gluconate  (intracellular)
   Genes: BRADO5812
   KEGG R01737

13. D-Glucono-1,5-lactone lactonohydrolase (MNXR5689_i), EC 3.1.1.17
   H2O + D-glucono-1,5-lactone <=> H(+) + D-gluconate  (intracellular)
   Genes: BRADO2487 or BRADO2582 or BRADO3863 or BRADO4769 or BRADO5762 or BRADO6760
   KEGG R01519

14. D-glucose-6-phosphate:NADP+ 1-oxidoreductase (MNXR2456_i), EC 1.1.1.49
   H(+) + 6-O-phosphono-D-glucono-1,5-lactone + NADPH <=> NADP(+) + beta-D-glucose 6-phosphate(2-)  (intracellular)
   Genes: BRADO5811
   KEGG R00835, R02736

15. alpha-D-Glucose 6-phosphate ketol-isomerase (MNXR6501_i), EC 5.1.3.15, 5.3.1.9
   alpha-D-glucose 6-phosphate(2-) <=> beta-D-glucose 6-phosphate(2-)  (intracellular)
   Genes: BRADO5809
   KEGG R02739

16. beta-D-Glucose:NADP+ 1-oxoreductase (MNXR6068_i), EC 1.1.1.119, 1.1.1.47
   H(+) + D-glucono-1,5-lactone + NADPH <=> beta-D-glucose + NADP(+)  (intracellular)
   Genes: BRADO1396
   KEGG R01521

17. beta-D-Glucose:NAD+ 1-oxoreductase (MNXR14840_i), EC 1.1.1.118, 1.1.1.47
   H(+) + NADH(2-) + D-glucono-1,5-lactone <=> beta-D-glucose + NAD(+)  (intracellular)
   Genes: BRADO1396
   KEGG R01520

18. beta-D-Glucose:oxygen 1-oxidoreductase (MNXR6933_i), EC 1.1.3.4, 1.1.3.5
   beta-D-glucose + dioxygen <=> hydrogen peroxide + D-glucono-1,5-lactone  (intracellular)
   Genes: BRADO1396
   KEGG R01522

19. D-glucose:ubiquinone oxidoreductase (MNXR36337_i), EC 1.1.5.2
   D-glucono-1,5-lactone + Ubiquinol <=> D-glucopyranose + Ubiquinone  (intracellular)
   Genes: BRADO0601
   KEGG R06620

20. D-glucose:acceptor 1-oxidoreductase (MNXR56635_i), EC 1.1.99.10, 1.1.99.35
   AH2 + D-glucono-1,5-lactone <=> D-glucopyranose + an oxidized electron acceptor  (intracellular)
   Genes: BRADO0601
   KEGG R00305

21. D-Fructose 6-phosphate:D-glyceraldehyde-3-phosphate glycolaldehyde transferase (MNXR35646_i), EC 2.2.1.1
   D-xylulose 5-phosphate(2-) + D-erythrose 4-phosphate(2-) <=> D-glyceraldehyde 3-phosphate + beta-D-fructofuranose 6-phosphate(2-)  (intracellular)
   Genes: BRADO1126 or BRADO1657 or BRADO4763 or BRADO4764 or BRADO5169 or BRADO5170
   KEGG R01067, R01830

22. sedoheptulose-7-phosphate:D-glyceraldehyde-3-phosphate glyceronetransferase (MNXR35645_i), EC 2.2.1.2
   D-erythrose 4-phosphate(2-) + beta-D-fructofuranose 6-phosphate(2-) <=> sedoheptulose 7-phosphate(2-) + D-glyceraldehyde 3-phosphate  (intracellular)
   Genes: BRADO5809
   KEGG R01827, R08575

23. ATP:D-fructose-6-phosphate 1-phosphotransferase (MNXR39694_i), EC 2.7.1.11
   H(+) + D-fructofuranose 1,6-bisphosphate(4-) + ADP <=> ATP + beta-D-fructofuranose 6-phosphate(2-)  (intracellular)
   Genes: BRADO1575 or BRADO1655 or BRADO3573
   KEGG R00756, R04779

24. D-Fructose-1,6-bisphosphate 1-phosphohydrolase (MNXR39683_i), EC 3.1.3.11
   H2O + D-fructofuranose 1,6-bisphosphate(4-) <=> beta-D-fructofuranose 6-phosphate(2-) + phosphate  (intracellular)
   Genes: BRADO1655 or BRADO3573 or BRADO1575
   KEGG R00762, R04780

25. alpha-D-Glucose 6-phosphate ketol-isomerase (MNXR35757_i), EC 5.3.1.9
   beta-D-fructofuranose 6-phosphate(2-) <=> alpha-D-glucose 6-phosphate(2-)  (intracellular)
   Genes: BRADO5809
   KEGG R02740

26. ADP:D-fructose-6-phosphate 1-phosphotransferase (MNXR39702_i), EC 2.7.1.146
   H(+) + AMP + D-fructofuranose 1,6-bisphosphate(4-) <=> ADP + beta-D-fructofuranose 6-phosphate(2-)  (intracellular)
   Genes: BRADO1575 or BRADO1655 or BRADO3573
   KEGG R05805, R09084

27. ATP:ribose-1,5-bisphosphate phosphotransferase (MNXR55872_i), EC 2.7.4.23
   5-phosphoribosyl diphosphate + ADP <=> ATP + alpha-D-ribose 1,5-bisphosphate  (intracellular)
   Genes: BRADO5349
   KEGG R06836

28. 2-deoxy-D-ribose 1-phosphate 1,5-phosphomutase (MNXR4396_i), EC 5.4.2.7
   2-deoxy-alpha-D-ribose 1-phosphate(2-) <=> 2-deoxy-D-ribofuranose 5-phosphate(2-)  (intracellular)
   Genes: BRADO2070
   KEGG R02749

29. R02750 (MNXR34453_i), EC 2.7.1.15
   H(+) + 2-deoxy-D-ribofuranose 5-phosphate(2-) + ADP <=> ATP + Deoxyribose  (intracellular)
   Genes: BRADO2492
   KEGG R02750

Genes: BRADO1120, BRADO1658, BRADO1575, BRADO1655, BRADO3573, BRADO5809, BRADO5349, BRADO1806, BRADO2492, BRADO2070, BRADO6000, BRADO0757, BRADO1937, BRADO1126, BRADO1657, BRADO4763, BRADO4764, BRADO5169, BRADO5170, BRADO4714, BRADO2842, BRADO5810, BRADO5790, BRADO5812, BRADO5811, BRADO1805, BRADO2487, BRADO2582, BRADO3863, BRADO4769, BRADO5762, BRADO6760, BRADO0601, BRADO1396